Inorganic Ion Transport and Metabolism in Mesorhizobium ciceri ca181
Subsystem of EMBL GEMs Mesorhizobium ciceri ca181, a genome-scale metabolic model of Mesorhizobium ciceri ca181. It holds 34 reactions and 28 genes.
The model file names no subsystems; reactions are grouped by the subsystem or pathway that their identifiers have in BiGG, VMH, KEGG or MetaCyc, so a group may be only a fragment of its pathway.

1. Calcium (Ca+2) transport out via proton antiport (periplasm) (CA2t3pp)
   Calcium [cytosol] + H+ [periplasm] → H+ [cytosol] + Calcium [periplasm]
   Genes: WP_084831682.1

2. Chloride transport out via proton antiport (2:1) (periplasm) (CLt3_2pp)
   H+ [cytosol] + 2 Chloride [periplasm] → 2 Chloride [cytosol] + H+ [periplasm]

3. FMNH2-dependent monooxygenase (FDMO), EC 1.14.14.5
   Reduced FMN + Isethionic acid + O2 → FMN + Glycolaldehyde + H+ + H2O + Sulfite  (cytosol)
   Genes: WP_029356679.1

4. FMNH2-dependent monooxygenase (methanesulfonate) (FDMO2), EC 1.14.14.5
   Reduced FMN + Methanesulfonate + O2 → Formaldehyde + FMN + H+ + H2O + Sulfite  (cytosol)
   Genes: WP_029356679.1

5. FMNH2-dependent monooxygenase (ethanesulfonate) (FDMO3)
   Ethanesulfonate + Reduced FMN + O2 → Acetaldehyde + FMN + H+ + H2O + Sulfite  (cytosol)
   Genes: WP_029356679.1

6. FMNH2-dependent monooxygenase (butanesulfonate) (FDMO4), EC 1.14.14.5
   Butanesulfonate + Reduced FMN + O2 → Butanal + FMN + H+ + H2O + Sulfite  (cytosol)
   Genes: WP_029356679.1

7. FMNH2-dependent monooxygenase (sulfoacetate) (FDMO6)
   Reduced FMN + O2 + Sulfoacetate → FMN + Glyoxylate + H+ + H2O + Sulfite  (cytosol)
   Genes: WP_029356679.1

8. Enterochelin transport (secretion periplasm) (FEENTERtex)
   Enterochelin [periplasm] + H+ [periplasm] → H+ [cytosol] + Enterochelin [extracellular space]
   Genes: WP_029353193.1

9. Magnesium (+2) transport in via diffusion (MG2tpp)
   Magnesium [periplasm] → Magnesium [cytosol]
   Genes: WP_029349936.1

10. Magnesium (Mg+2) ABC transporter (ubtake, periplasm) (MG2uabcpp), EC 3.6.3.2
   ATP [cytosol] + H2O [cytosol] + Magnesium [periplasm] → ADP [cytosol] + H+ [cytosol] + Magnesium [cytosol] + Phosphate [cytosol]
   Genes: WP_029353246.1 or WP_051695389.1

11. Molybdate transport via ABC system (periplasm) (MOBDabcpp), EC 3.6.3.29
   ATP [cytosol] + H2O [cytosol] + Molybdate [periplasm] → ADP [cytosol] + H+ [cytosol] + Molybdate [cytosol] + Phosphate [cytosol]
   Genes: (WP_029351374.1 and WP_029351376.1 and WP_036267833.1) or (WP_029351594.1 and WP_029351596.1 and WP_029351598.1 and WP_029351600.1)

12. Sodium proton antiporter (H:NA is 2) (periplasm) (NAt3_2pp)
   Sodium [cytosol] + 2 H+ [periplasm] → 2 H+ [cytosol] + Sodium [periplasm]
   Genes: WP_029347730.1

13. Sodium transport out via proton antiport (cytoplasm to periplasm) (NAt3pp)
   Sodium [cytosol] + H+ [periplasm] → H+ [cytosol] + Sodium [periplasm]
   Genes: WP_029351384.1 or WP_084831436.1 or WP_084831682.1

14. Ammonia reversible transport (periplasm) (NH4tpp)
   Ammonium [periplasm] ⇌ Ammonium [cytosol]
   Genes: WP_029349312.1 (can also be spontaneous)

15. Phosphate reversible transport via symport (periplasm) (PIt2rpp)
   H+ [periplasm] + Phosphate [periplasm] ⇌ H+ [cytosol] + Phosphate [cytosol]
   Genes: WP_029357054.1

16. Salmochelin S4 Fe III transport via ABC system periplasm (SALCHS4FEabcpp)
   ATP [cytosol] + H2O [cytosol] + Salmochelin-S4-Fe-III [periplasm] → ADP [cytosol] + H+ [cytosol] + Phosphate [cytosol] + Salmochelin-S4-Fe-III [cytosol]

17. Salmochelin S4 Fe III reduction Fe III unloading (SALCHS4FER1)
   FADH2 + 2 Salmochelin-S4-Fe-III → FAD + 2 Fe2+ + 2 H+ + 2 Salmochelin-S4  (cytosol)

18. Iron (Fe+2) transport out via proton antiport (periplasm) (FE2t3pp)
   Fe2+ [cytosol] + H+ [periplasm] → H+ [cytosol] + Fe2+ [periplasm]
   Genes: WP_051694971.1

19. Iron (II) transport via ABC system (periplasm) (FE2abcpp)
   ATP [cytosol] + H2O [cytosol] + Fe2+ [periplasm] → ADP [cytosol] + Fe2+ [cytosol] + H+ [cytosol] + Phosphate [cytosol]
   Genes: WP_051695428.1

20. Salmochelin S4 transport secretion periplasm (SALCHS4tex)
   H+ [periplasm] + Salmochelin-S4 [periplasm] → H+ [cytosol] + Salmochelin-S4 [extracellular space]

21. Sulfate transport via ABC system (periplasm) (SULabcpp), EC 3.6.3.25
   ATP [cytosol] + H2O [cytosol] + Sulfate [periplasm] → ADP [cytosol] + H+ [cytosol] + Phosphate [cytosol] + Sulfate [cytosol]
   Genes: (WP_029351374.1 and WP_029351376.1 and WP_036267833.1) or (WP_029351594.1 and WP_029351596.1 and WP_029351598.1 and WP_029351600.1)

22. Thiosulfate transport via ABC system (periplasm) (TSULabcpp), EC 3.6.3.25
   ATP [cytosol] + H2O [cytosol] + Thiosulfate [periplasm] → ADP [cytosol] + H+ [cytosol] + Phosphate [cytosol] + Thiosulfate [cytosol]
   Genes: WP_029351594.1 and WP_029351596.1 and WP_029351598.1 and WP_029351600.1

23. Cadmium (Cd+2) transport out via proton antiport (periplasm) (CD2t3pp)
   Cadmium [cytosol] + H+ [periplasm] → H+ [cytosol] + Cadmium [periplasm]
   Genes: WP_029349696.1 or WP_051694971.1

24. Cadmium (+2) transport in via permease (no H+) (CD2tpp)
   Cadmium [periplasm] → Cadmium [cytosol]

25. Cobalt (Co+2) transport out via proton antiport (periplasm) (COBALT2t3pp)
   Co2+ [cytosol] + H+ [periplasm] → H+ [cytosol] + Co2+ [periplasm]
   Genes: WP_029349696.1 or WP_051694971.1

26. Cobalt transport in via permease (no H+) (COBALT2tpp)
   Co2+ [periplasm] → Co2+ [cytosol]
   Genes: WP_029349936.1

27. Potassium transport in via proton symport (periplasm) (Kt2pp)
   H+ [periplasm] + Potassium [periplasm] → H+ [cytosol] + Potassium [cytosol]
   Genes: WP_029352123.1

28. Potassium transport out via proton antiport (periplasm) (Kt3pp)
   Potassium [cytosol] + H+ [periplasm] → H+ [cytosol] + Potassium [periplasm]
   Genes: WP_029348211.1 or WP_029351384.1 or WP_029352929.1 or WP_084831436.1 or WP_084831682.1

29. Manganese (Mn+2) transport out via proton antiport (periplasm) (MN2t3pp)
   Mn2+ [cytosol] + H+ [periplasm] → H+ [cytosol] + Mn2+ [periplasm]
   Genes: WP_029349696.1 or WP_051694971.1

30. Manganese Mn2 transport via ABC system periplasm (MNabc_1), EC 3.6.3.35
   ATP [cytosol] + H2O [cytosol] + Mn2+ [periplasm] → ADP [cytosol] + H+ [cytosol] + Mn2+ [cytosol] + Phosphate [cytosol]
   Genes: WP_029348430.1 and WP_029348431.1 and WP_029348433.1 and WP_029348434.1

31. Nickle (Ni+2) transport out via proton antiport (periplasm) (NI2t3pp)
   Nickel [cytosol] + H+ [periplasm] → H+ [cytosol] + Nickel [periplasm]
   Genes: WP_029349696.1 or WP_051694971.1

32. Nickel (+2) transport in via permease (no H+) (NI2tpp)
   Nickel [periplasm] → Nickel [cytosol]
   Genes: WP_029349936.1

33. Zinc (Zn+2) transport out via proton antiport (periplasm) (ZN2t3pp)
   Zinc [cytosol] + H+ [periplasm] → H+ [cytosol] + Zinc [periplasm]
   Genes: WP_029349696.1 or WP_051694971.1

34. Zinc transport in via permease (no H+) (ZN2tpp)
   Zinc [periplasm] → Zinc [cytosol]

Genes: WP_084831682.1, WP_029349696.1, WP_051694971.1, WP_029349936.1, WP_029356679.1, WP_051695428.1, WP_029353193.1, WP_029352123.1, WP_029348211.1, WP_029351384.1, WP_029352929.1, WP_084831436.1, WP_029353246.1, WP_051695389.1, WP_029348430.1, WP_029348431.1, WP_029348433.1, WP_029348434.1, WP_029351374.1, WP_029351376.1, WP_036267833.1, WP_029351594.1, WP_029351596.1, WP_029351598.1, WP_029351600.1, WP_029347730.1, WP_029349312.1, WP_029357054.1